EMBL GEMs Enterococcus casseliflavus EC20: Citric Acid Cycle
Organism: Enterococcus casseliflavus EC20
6 reactions and 7 genes.
The model file names no subsystems; reactions are grouped by the subsystem or pathway that their identifiers have in BiGG, VMH, KEGG or MetaCyc, so a group may be only a fragment of its pathway.

reaction | equation | compartment | EC | gene rule | PMID
AKGDb: Oxoglutarate dehydrogenase (dihydrolipoamide S-succinyltransferase) | CoA + S Succinyldihydrolipoamide => Succinyl-CoA + Dihydrolipoamide | cytosol | 2.3.1.61 | - | -
ACONT: Aconitase | Citrate <=> Isocitrate | cytosol | 4.2.1.3 | WP_015508827.1 | -
ICDHyr: Isocitrate dehydrogenase (NADP) | Isocitrate + NADP+ <=> 2-Oxoglutarate + CO2 + NADPH | cytosol | 1.1.1.42 | WP_015508826.1 | -
OXGDC: 2 oxoglutarate decarboxylase | 2-Oxoglutarate + H+ => CO2 + Succinic semialdehyde | cytosol | 4.1.1.71 | WP_015510204.1 | -
CITL: Citrate lyase | Citrate => Acetate + Oxaloacetate | cytosol | 4.1.3.6 | citD [WP_005230465_1] and WP_015510584.1 and WP_015510585.1 | -
CS: Citrate synthase | Acetyl-CoA + H2O + Oxaloacetate => Citrate + CoA + H+ | cytosol | 2.3.3.3 | WP_034695652.1 | -

Genes: WP_015508827.1, citD, WP_015510584.1, WP_015510585.1, WP_034695652.1, WP_015508826.1, WP_015510204.1